blankName (saracardoso/Metabolic_Models): Transport reactions (part 8 of 20)
Organism: Homo sapiens
4034 reactions and 586 genes.

1233. MAR07734
   choline [extracellular] + Na+ [extracellular] → choline [cytosol] + Na+ [cytosol]
   Genes: SLC5A7 Closed in the default model.

1234. MAR08657
   choline [cytosol] → choline [mitochondria] Closed in the default model.

1235. MAR08361
   choline [cytosol] → choline [nucleus] Closed in the default model.

1236. MAR08524
   choline [cytosol] → choline [Golgi apparatus] Closed in the default model.

1237. MAR08526
   choline [cytosol] → choline [endoplasmic reticulum] Closed in the default model.

1238. Chloride Transport via Hydroxide Antiport (2:1), EC 2.7.3.2
   2 chloride [extracellular] + H2O [cytosol] → 2 chloride [cytosol] + H2O [extracellular]
   Genes: SLC26A6
   Evidence: PMID 12759755

1239. Neurotransmitter:Sodium Symporter (Nss) Tcdb:2.A.22.3.3, EC 2.3.1.86
   chloride [extracellular] + Na+ [extracellular] + taurine [extracellular] → chloride [cytosol] + Na+ [cytosol] + taurine [cytosol]
   Genes: SLC6A6
   Evidence: PMID 12719981

1240. MAR04986
   taurine [cytosol] ⇌ taurine [peroxisome]
   Genes: SLC6A6

1241. MAR05452
   Na+ [cytosol] + taurine [cytosol] ⇌ Na+ [peroxisome] + taurine [peroxisome]
   Genes: SLC6A6

1242. Secretion of Taurine
   taurine [cytosol] → taurine [extracellular]
   Evidence: PMID 14992263

1243. MAR05451
   2 Na+ [extracellular] + taurine [extracellular] → 2 Na+ [cytosol] + taurine [cytosol]
   Genes: SLC6A6

1244. Transport of Taurine by Pat1
   H+ [extracellular] + taurine [extracellular] → H+ [cytosol] + taurine [cytosol]
   Genes: SLC36A1
   Evidence: PMID 19074966, 18195088, 18400692, 15345686, 17123464, 11416204

1245. Transport of Guanidinoacetic Acid
   chloride [extracellular] + 2 Na+ [extracellular] + guanidinoacetate [extracellular] → chloride [cytosol] + guanidinoacetate [cytosol] + 2 Na+ [cytosol] Closed in the default model.

1246. Transport of Guanidinoacetic Acid
   guanidinoacetate [extracellular] ⇌ guanidinoacetate [cytosol]

1247. Transport of 3-Ureidopropionate
   chloride [extracellular] + 2 Na+ [extracellular] + 3-ureidopropionate [extracellular] → 3-ureidopropionate [cytosol] + chloride [cytosol] + 2 Na+ [cytosol] Closed in the default model.

1248. Carnitine Transport by Atb0
   chloride [extracellular] + L-carnitine [extracellular] + 2 Na+ [extracellular] → chloride [cytosol] + L-carnitine [cytosol] + 2 Na+ [cytosol]
   Genes: SLC6A14 Closed in the default model.

1249. MAR08676
   L-carnitine [cytosol] ⇌ L-carnitine [extracellular]
   Genes: SLC22A4 or SLC22A5

1250. MAR08677
   L-carnitine [extracellular] + Na+ [extracellular] → L-carnitine [cytosol] + Na+ [cytosol]
   Genes: SLC22A16 or SLC22A15 or SLC22A5 Closed in the default model.

1251. MAR00158
   butyryl-CoA [mitochondria] + L-carnitine [cytosol] ⇌ butyryl-CoA [cytosol] + L-carnitine [mitochondria]
   Genes: ELOVL5 or AGPAT4 or PNPLA3 or TAFAZZIN or LPCAT3 or LPGAT1 or MBOAT7 or ESCO1 or MBOAT2 or EGFR or OXSM or AGPAT3 or SLC33A1 or ELOVL6 or ESCO2 or LPCAT4 or HYAL3 or ELOVL2
   Evidence: PMID 14598172, 6361812, 8132483

1252. MAR00157
   butyryl-CoA [cytosol] → butyryl-CoA [mitochondria] Closed in the default model.

1253. Transport of Hexadecenoate (N-C16:1) via Carnitine Antiport, Mitochondrial, EC 2.7.1.91
   L-carnitine [mitochondria] + palmitolate [cytosol] ⇌ L-carnitine [cytosol] + palmitolate [mitochondria]
   Evidence: PMID 22041191

1254. MAR02590
   L-carnitine [cytosol] → L-carnitine [mitochondria]
   Genes: SLC25A20 or SLC22A5
   Evidence: PMID 10460205, 1296165, 16288981, 17466261, 2199597, 6219439, 6361812, 8353366

1255. MAR03026
   L-carnitine [cytosol] ⇌ L-carnitine [peroxisome]
   Genes: SLC22A5
   Evidence: PMID 10460205, 1296165, 16288981, 17466261, 2199597, 6219439, 6361812, 8353366

1256. Facilitated Diffusion
   L-carnitine [cytosol] + L-palmitoylcarnitine [peroxisome] ⇌ L-carnitine [peroxisome] + L-palmitoylcarnitine [cytosol]
   Evidence: PMID 14598172, 1735445, 18406340, 1988962, 2351134, 2355017, 6361812, 7892212, 8132483

1257. Esterification of Butyrylcoa to Butyrylcarnitine for Transport
   butyryl-CoA + L-carnitine ⇌ CoA + O-butanoylcarnitine  (peroxisome)
   Genes: CROT
   Evidence: PMID 11356164, 15492013

1258. Transport of Bytyrylcarnitine from Peroxisomes
   O-butanoylcarnitine [peroxisome] ⇌ O-butanoylcarnitine [cytosol]
   Genes: SLC25A20
   Evidence: PMID 11257506

1259. Transport of Bytyrylcarnitine into Mitochondrial Matrix
   O-butanoylcarnitine [cytosol] ⇌ O-butanoylcarnitine [mitochondria]
   Genes: SLC25A20
   Evidence: PMID 11257506

1260. Transport of Butyryl Carnitine
   O-butanoylcarnitine [extracellular] ⇌ O-butanoylcarnitine [cytosol]

1261. Esterification of Of Hexanoylcoa for Transport into Cytosol
   hexanoyl-CoA + L-carnitine ⇌ CoA + Hexanoyl Carnitine  (peroxisome)
   Genes: CROT
   Evidence: PMID 15492013

1262. Transport of Hexanoylcarnitine into Cytosol
   Hexanoyl Carnitine [peroxisome] ⇌ Hexanoyl Carnitine [cytosol]
   Genes: SLC25A20
   Evidence: PMID 11257506

1263. Transport of Hexanoyl Carnitine
   Hexanoyl Carnitine [extracellular] ⇌ Hexanoyl Carnitine [cytosol]

1264. Transport of L-Palmitoylcarnitine
   L-palmitoylcarnitine [cytosol] + Na+ [cytosol] → Na+ [extracellular] + L-palmitoylcarnitine [extracellular]
   Genes: SLC22A5

1265. Transport of L-Palmitoylcarnitine
   L-palmitoylcarnitine [extracellular] ⇌ L-palmitoylcarnitine [cytosol]

1266. MAR02777
   L-carnitine [cytosol] ⇌ L-carnitine [endoplasmic reticulum]
   Genes: SLC22A5
   Evidence: PMID 10460205, 1296165, 16288981, 17466261, 2199597, 6219439, 6361812, 8353366

1267. Utilized Transport
   arachidonate [cytosol] + L-carnitine [endoplasmic reticulum] ⇌ arachidonate [endoplasmic reticulum] + L-carnitine [cytosol]
   Evidence: PMID 17466261

1268. L-Carnitine Outward Transport (H+ Antiport)
   H+ [extracellular] + L-carnitine [cytosol] → H+ [cytosol] + L-carnitine [extracellular]
   Genes: SLC22A4
   Evidence: PMID 12883891 Closed in the default model.

1269. Transport of Hexadecenoate (N-C16:1) via Carnitine Antiport, EC 2.7.8.27
   L-carnitine [extracellular] + palmitolate [cytosol] ⇌ L-carnitine [cytosol] + palmitolate [extracellular]
   Evidence: PMID 22041191

1270. Facilitated Diffusion
   L-carnitine [cytosol] + linoleic-carnitine [peroxisome] → L-carnitine [peroxisome] + linoleic-carnitine [cytosol]
   Evidence: PMID 14598172, 1735445, 18406340, 1988962, 2351134, 2355017, 6361812, 7892212, 8132483

1271. Transport of Linoleyl Carnitine, Sodium Symport, EC 3.1.1.4
   linoleic-carnitine [cytosol] + Na+ [cytosol] → Na+ [extracellular] + linoleic-carnitine [extracellular] Closed in the default model.

1272. Transport of Linoleyl Carnitine, Diffusion
   linoleic-carnitine [cytosol] ⇌ linoleic-carnitine [extracellular]

1273. Transport of Linoleyl Carnitine
   linoleic-carnitine [extracellular] → linoleic-carnitine [cytosol] Closed in the default model.

1274. Facilitated Diffusion
   L-carnitine [cytosol] + arachidonyl-carnitine [peroxisome] → arachidonyl-carnitine [cytosol] + L-carnitine [peroxisome]
   Evidence: PMID 14598172, 1735445, 18406340, 1988962, 2351134, 2355017, 6361812, 7892212, 8132483

1275. Utilized Transport
   gamma-linolenate [endoplasmic reticulum] + L-carnitine [cytosol] → gamma-linolenate [cytosol] + L-carnitine [endoplasmic reticulum]
   Evidence: PMID 17466261 Closed in the default model.

1276. MAR00403
   ATP [cytosol] + gamma-linolenate [cytosol] + H2O [cytosol] → ADP [cytosol] + gamma-linolenate [extracellular] + H+ [cytosol] + Pi [cytosol]
   Genes: ABCA1
   Evidence: PMID 16858612

1277. MAR00016
   0.0001 (10Z)-heptadecenoic acid + 0.0023 (11Z,14Z)-eicosadienoic acid + 0.0003 (11Z,14Z,17Z)-eicosatrienoic acid + 0.0002 (13Z)-eicosenoic acid + 0.003 (13Z)-octadecenoic acid + 0.0001 (13Z,16Z)-docosadienoic acid + 0.0001 (4Z,7Z,10Z,13Z,16Z)-DPA + 0.0001 (6Z,9Z)-octadecadienoic acid + 0.0001 (6Z,9Z,12Z,15Z,18Z)-TPA + 0.0001 (6Z,9Z,12Z,15Z,18Z,21Z)-THA + 0.0001 (7Z)-octadecenoic acid + 0.0004 (7Z)-tetradecenoic acid + 0.0023 (9E)-tetradecenoic acid + 0.0001 (9Z,12Z,15Z,18Z)-TTA + 0.0001 (9Z,12Z,15Z,18Z,21Z)-TPA + 0.0001 10,13,16,19-docosatetraenoic acid + 0.0001 10,13,16-docosatriynoic acid + 0.0001 12,15,18,21-tetracosatetraenoic acid + 0.0001 13,16,19-docosatrienoic acid + 0.0045 7-palmitoleic acid + 0.0002 8,11-eicosadienoic acid + 0.001 9-eicosenoic acid + 0.0037 9-heptadecylenic acid + 0.0008 adrenic acid + 0.0051 arachidonate + 0.0002 behenic acid + 0.0001 cerotic acid + 0.0001 cis-cetoleic acid + 0.0002 cis-erucic acid + 0.0046 cis-gondoic acid + 0.0204 cis-vaccenic acid + 0.0012 DHA + 0.0021 dihomo-gamma-linolenate + 0.0009 DPA + 0.0009 eicosanoate + 0.0001 elaidate + 0.0009 EPA + 0.0005 gamma-linolenate + 0.0001 henicosanoic acid + 0.0061 lauric acid + 0.0001 lignocerate + 0.1573 linoleate + 0.0073 linolenate + 0.0001 margaric acid + 0.0001 mead acid + 0.035 myristic acid + 0.0001 nervonic acid + 0.0001 nonadecylic acid + 0.383 oleate + 0.0004 omega-3-arachidonic acid + 0.2478 palmitate + 0.0395 palmitolate + 0.0039 pentadecylic acid + 0.0001 physeteric acid + 0.0613 stearate + 0.0001 stearidonic acid + 0.0001 tricosanoic acid + 0.0001 tridecylic acid + 0.0001 ximenic acid → NEFA blood pool out  (extracellular) Closed in the default model.

1278. MAR00400
   gamma-linolenate [extracellular] → gamma-linolenate [cytosol]
   Genes: SLC27A6 or FABP3 or SLC27A1 or CD36 or SLC27A3 or FABP2 or FABP1 or FABP7 or FABP5 or SLC27A4 or FABP6 or FABP4 or FABP12 or FABP9
   Evidence: PMID 12883891, 12856180, 11023036, 1554704, 18021224, 4553030, 793184, 8725559, 8781017, 12739169 Closed in the default model.

1279. Utilized Transport
   L-carnitine [endoplasmic reticulum] + palmitate [cytosol] → L-carnitine [cytosol] + palmitate [endoplasmic reticulum]
   Evidence: PMID 17466261 Closed in the default model.

1280. Utilized Transport
   L-carnitine [cytosol] + linolenate [endoplasmic reticulum] → L-carnitine [endoplasmic reticulum] + linolenate [cytosol]
   Evidence: PMID 17466261 Closed in the default model.

1281. Utilized Transport
   L-carnitine [endoplasmic reticulum] + oleate [cytosol] → L-carnitine [cytosol] + oleate [endoplasmic reticulum]
   Evidence: PMID 17466261 Closed in the default model.

1282. Utilized Transport
   dihomo-gamma-linolenate [endoplasmic reticulum] + L-carnitine [cytosol] → dihomo-gamma-linolenate [cytosol] + L-carnitine [endoplasmic reticulum]
   Evidence: PMID 17466261 Closed in the default model.

1283. MAR00407
   ATP [cytosol] + dihomo-gamma-linolenate [cytosol] + H2O [cytosol] → ADP [cytosol] + dihomo-gamma-linolenate [extracellular] + H+ [cytosol] + Pi [cytosol]
   Genes: ABCA1
   Evidence: PMID 16858612 Closed in the default model.

1284. MAR00404
   dihomo-gamma-linolenate [extracellular] → dihomo-gamma-linolenate [cytosol]
   Genes: SLC27A6 or FABP3 or SLC27A1 or CD36 or SLC27A3 or FABP2 or FABP1 or FABP7 or FABP5 or SLC27A4 or FABP6 or FABP4 or FABP12 or FABP9
   Evidence: PMID 12856180, 12883891, 11023036, 1554704, 18021224, 4553030, 793184, 8725559, 8781017, 12739169

1285. Utilized Transport
   L-carnitine [endoplasmic reticulum] + stearidonic acid [cytosol] → L-carnitine [cytosol] + stearidonic acid [endoplasmic reticulum]
   Evidence: PMID 17466261 Closed in the default model.

1286. Utilized Transport
   L-carnitine [endoplasmic reticulum] + linoleate [cytosol] → L-carnitine [cytosol] + linoleate [endoplasmic reticulum]
   Evidence: PMID 17466261 Closed in the default model.

1287. Utilized Transport
   L-carnitine [endoplasmic reticulum] + palmitolate [cytosol] → L-carnitine [cytosol] + palmitolate [endoplasmic reticulum]
   Evidence: PMID 17466261 Closed in the default model.

1288. Transport of Octadecenoyl Coeznyme A into the Enterocytes
   2 oleate [cytosol] ⇌ 2 oleate [endoplasmic reticulum]
   Genes: FABP1
   Evidence: PMID 9555061, 18511927, 9054409, 9082452, 19019918

1289. MAR00351
   ATP [cytosol] + H2O [cytosol] + linolenate [cytosol] → ADP [cytosol] + H+ [cytosol] + linolenate [extracellular] + Pi [cytosol]
   Genes: ABCA1
   Evidence: PMID 16858612 Closed in the default model.

1290. MAR00348
   linolenate [extracellular] → linolenate [cytosol]
   Genes: SLC27A6 or FABP3 or SLC27A1 or CD36 or SLC27A3 or FABP2 or FABP1 or FABP7 or FABP5 or SLC27A4 or FABP6 or FABP4 or FABP12 or FABP9
   Evidence: PMID 12883891, 12856180, 11023036, 1554704, 18021224, 4553030, 793184, 8725559, 8781017, 12739169

1291. Palmitate Er Export
   palmitate [endoplasmic reticulum] → palmitate [cytosol] Closed in the default model.

1292. MAR00224
   ATP [cytosol] + H2O [cytosol] + palmitate [cytosol] → ADP [cytosol] + H+ [cytosol] + palmitate [extracellular] + Pi [cytosol]
   Genes: ABCA1
   Evidence: PMID 16858612 Closed in the default model.

1293. MAR00216
   palmitate [extracellular] → palmitate [cytosol]
   Genes: SLC27A6 or FABP3 or SLC27A1 or CD36 or SLC27A3 or FABP2 or FABP1 or FABP7 or FABP5 or SLC27A4 or FABP6 or FABP4 or FABP12 or FABP9
   Evidence: PMID 12883891, 12856180, 11023036, 1554704, 18021224, 4553030, 793184, 8725559, 8781017, 12739169 Closed in the default model.

1294. ATP-Binding Cassette (ABC) Tcdb:3.A.1.203.3
   ATP [cytosol] + H2O [cytosol] + palmitate [cytosol] → ADP [cytosol] + H+ [cytosol] + palmitate [peroxisome] + Pi [cytosol]
   Genes: ABCD1
   Evidence: PMID 18619829

1295. MAR09678
   palmitate [peroxisome] → palmitate [cytosol]

1296. MAR08939, EC 6.2.1.-
   Na+ [extracellular] + palmitate [extracellular] → Na+ [cytosol] + palmitate [cytosol]
   Genes: SLC27A6 or SLC27A1 or SLC27A3 or SLC27A4 Closed in the default model.

1297. Transport of Hexadecanoate
   ATP [cytosol] + CoA [cytosol] + palmitate [extracellular] → AMP [cytosol] + palmitoyl-CoA [cytosol] + PPi [cytosol]
   Genes: SLC27A4
   Evidence: PMID 10518211, 20086080, 12856180, 26635907 Closed in the default model.

1298. MAR03011
   ATP [cytosol] + H2O [cytosol] + palmitoyl-CoA [cytosol] → ADP [cytosol] + H+ [cytosol] + palmitoyl-CoA [peroxisome] + Pi [cytosol]
   Genes: IDH3G or PDZD4 or ABCD1 or SLC6A8 or PNCK or DUSP9 or SSR4 or SRPK3 or BCAP31 or PLXNB3 or L1CAM
   Evidence: PMID 18619829 Closed in the default model.

1299. Fatty Acid Intracellular Transport
   palmitoyl-CoA [cytosol] → palmitoyl-CoA [peroxisome] Closed in the default model.

1300. Transport of Palmitoyl Coenzyme A
   2 palmitoyl-CoA [cytosol] ⇌ 2 palmitoyl-CoA [endoplasmic reticulum]
   Genes: FABP1
   Evidence: PMID 9555061, 18511927, 9054409, 9082452, 19019918

1301. MAR00225
   palmitolate [extracellular] → palmitolate [cytosol]
   Genes: SLC27A6 or FABP3 or SLC27A1 or CD36 or SLC27A3 or FABP2 or FABP1 or FABP7 or FABP5 or SLC27A4 or FABP6 or FABP4 or FABP12 or FABP9
   Evidence: PMID 12856180, 12883891, 11023036, 1554704, 18021224, 4553030, 793184, 8725559, 8781017, 12739169 Closed in the default model.

1302. MAR00231
   ATP [cytosol] + H2O [cytosol] + palmitolate [cytosol] → ADP [cytosol] + H+ [cytosol] + palmitolate [extracellular] + Pi [cytosol]
   Genes: ABCA1
   Evidence: PMID 16858612 Closed in the default model.

1303. MAR05443
   ATP [cytosol] + glutathionyl-leukotriene C4 [cytosol] + H2O [cytosol] → ADP [cytosol] + glutathionyl-leukotriene C4 [extracellular] + H+ [cytosol] + Pi [cytosol]
   Genes: ABCC5

1304. MAR06108
   bilirubin [extracellular] + glutathionyl-leukotriene C4 [cytosol] + HCO3- [cytosol] → bilirubin [cytosol] + glutathionyl-leukotriene C4 [extracellular] + HCO3- [extracellular]
   Genes: SLCO1A2 and SLCO1B3
   Evidence: PMID 14579113, 11076396 Closed in the default model.

1305. MAR06123
   arachidonate [extracellular] + glutathionyl-leukotriene C4 [cytosol] + HCO3- [cytosol] → arachidonate [cytosol] + glutathionyl-leukotriene C4 [extracellular] + HCO3- [extracellular]
   Genes: SLCO1B1
   Evidence: PMID 14579113, 11076396 Closed in the default model.

1306. MAR00411
   arachidonate [cytosol] + ATP [cytosol] + H2O [cytosol] → ADP [cytosol] + arachidonate [extracellular] + H+ [cytosol] + Pi [cytosol]
   Genes: ABCA1
   Evidence: PMID 16858612 Closed in the default model.

1307. MAR00408
   arachidonate [extracellular] → arachidonate [cytosol]
   Genes: SLC27A6 or FABP3 or SLC27A1 or CD36 or SLC27A3 or FABP2 or FABP1 or FABP7 or FABP5 or SLC27A4 or FABP6 or FABP4 or FABP12 or FABP9
   Evidence: PMID 12883891, 12856180, 11023036, 1554704, 18021224, 4553030, 793184, 8725559, 8781017, 12739169

1308. MAR00984
   arachidonate [cytosol] ⇌ arachidonate [nucleus]

1309. Intracellular Transport
   arachidonate [cytosol] → arachidonate [endoplasmic reticulum] Closed in the default model.

1310. ATP-Binding Cassette (ABC) Tcdb:3.A.1.203.3
   arachidonate [cytosol] + ATP [cytosol] + H2O [cytosol] → ADP [cytosol] + arachidonate [peroxisome] + H+ [cytosol] + Pi [cytosol]
   Genes: ABCD1
   Evidence: PMID 18619829

1311. MAR06124
   arachidonate [extracellular] + HCO3- [cytosol] + S-glutathionyl-2-4-dinitrobenzene [cytosol] → arachidonate [cytosol] + HCO3- [extracellular] + S-glutathionyl-2-4-dinitrobenzene [extracellular]
   Genes: SLCO1B1
   Evidence: PMID 14579113, 11076396 Closed in the default model.

1312. MAR06125
   arachidonate [extracellular] + HCO3- [cytosol] + S-glutathionyl-ethacrynic acid [cytosol] → arachidonate [cytosol] + HCO3- [extracellular] + S-glutathionyl-ethacrynic acid [extracellular]
   Genes: SLCO1B1
   Evidence: PMID 14579113, 11076396 Closed in the default model.

1313. MAR06218
   arachidonate [extracellular] + GSH [cytosol] + HCO3- [cytosol] → arachidonate [cytosol] + GSH [extracellular] + HCO3- [extracellular]
   Genes: SLCO2A1
   Evidence: PMID 11076394, 11076396, 14579113 Closed in the default model.

1314. MAR08943, EC 6.2.1.-
   arachidonate [extracellular] + Na+ [extracellular] → arachidonate [cytosol] + Na+ [cytosol]
   Genes: SLC27A6 or SLC27A1 or SLC27A3 or SLC27A4 Closed in the default model.

1315. Arachidonate (N-C18:1) Transport by FATP
   arachidonate [extracellular] + ATP [cytosol] + CoA [cytosol] → AMP [cytosol] + arachidonyl-CoA [cytosol] + PPi [cytosol]
   Genes: SLC27A1 or SLC27A4

1316. MAR03014
   arachidonyl-CoA [cytosol] + ATP [cytosol] + H2O [cytosol] → ADP [cytosol] + arachidonyl-CoA [peroxisome] + H+ [cytosol] + Pi [cytosol]
   Genes: IDH3G or PDZD4 or ABCD1 or SLC6A8 or PNCK or DUSP9 or SSR4 or SRPK3 or BCAP31 or PLXNB3 or L1CAM
   Evidence: PMID 18619829 Closed in the default model.

1317. Fatty Acid Intracellular Transport, EC 2.3.1.21
   arachidonyl-CoA [cytosol] → arachidonyl-CoA [peroxisome] Closed in the default model.

1318. MAR06133
   dehydroepiandrosterone sulfate [extracellular] + glutathionyl-leukotriene C4 [cytosol] + HCO3- [cytosol] → dehydroepiandrosterone sulfate [cytosol] + glutathionyl-leukotriene C4 [extracellular] + HCO3- [extracellular]
   Genes: SLCO1B1
   Evidence: PMID 14579113, 11076396 Closed in the default model.

1319. MAR07951
   dehydroepiandrosterone sulfate [cytosol] → dehydroepiandrosterone sulfate [endoplasmic reticulum] Closed in the default model.

1320. Dhea Transport by ABCa11
   ATP [cytosol] + dehydroepiandrosterone sulfate [cytosol] + H2O [cytosol] → ADP [cytosol] + dehydroepiandrosterone sulfate [extracellular] + H+ [cytosol] + Pi [cytosol]
   Genes: ABCC11 Closed in the default model.

1321. MAR06134
   dehydroepiandrosterone sulfate [extracellular] + HCO3- [cytosol] + S-glutathionyl-2-4-dinitrobenzene [cytosol] → dehydroepiandrosterone sulfate [cytosol] + HCO3- [extracellular] + S-glutathionyl-2-4-dinitrobenzene [extracellular]
   Genes: SLCO1B1
   Evidence: PMID 14579113, 11076396 Closed in the default model.

1322. MAR06135
   dehydroepiandrosterone sulfate [extracellular] + HCO3- [cytosol] + S-glutathionyl-ethacrynic acid [cytosol] → dehydroepiandrosterone sulfate [cytosol] + HCO3- [extracellular] + S-glutathionyl-ethacrynic acid [extracellular]
   Genes: SLCO1B1
   Evidence: PMID 14579113, 11076396 Closed in the default model.

1323. MAR06249
   dehydroepiandrosterone sulfate [extracellular] → dehydroepiandrosterone sulfate [cytosol]
   Genes: ABCC11 or SLCO2B1
   Evidence: PMID 12883891, 12856180, 11023036, 1554704, 18021224, 4553030, 793184, 8725559, 8781017, 12739169

1324. MAR08847
   dehydroepiandrosterone sulfate [extracellular] + HCO3- [cytosol] → dehydroepiandrosterone sulfate [cytosol] + HCO3- [extracellular]
   Genes: SLCO1A2 or SLCO1B3 or SLCO1B1 or SLCO2B1 Closed in the default model.

1325. MAR06139
   glutathionyl-leukotriene C4 [cytosol] + HCO3- [cytosol] + LTD4 [extracellular] → glutathionyl-leukotriene C4 [extracellular] + HCO3- [extracellular] + LTD4 [cytosol]
   Genes: SLCO1B1
   Evidence: PMID 14579113, 11076396 Closed in the default model.

1326. MAR06251
   LTD4 [cytosol] → LTD4 [extracellular]
   Evidence: PMID 12883891, 12856180, 11023036, 1554704, 18021224, 4553030, 793184, 8725559, 8781017, 12739169 Closed in the default model.

1327. MAR06140
   HCO3- [cytosol] + LTD4 [extracellular] + S-glutathionyl-2-4-dinitrobenzene [cytosol] → HCO3- [extracellular] + LTD4 [cytosol] + S-glutathionyl-2-4-dinitrobenzene [extracellular]
   Genes: SLCO1B1
   Evidence: PMID 14579113, 11076396 Closed in the default model.

1328. MAR08553
   LTD4 [cytosol] ⇌ LTD4 [endoplasmic reticulum]

1329. MAR06141
   HCO3- [cytosol] + LTD4 [extracellular] + S-glutathionyl-ethacrynic acid [cytosol] → HCO3- [extracellular] + LTD4 [cytosol] + S-glutathionyl-ethacrynic acid [extracellular]
   Genes: SLCO1B1
   Evidence: PMID 14579113, 11076396 Closed in the default model.

1330. MAR06145
   glutathionyl-leukotriene C4 [cytosol] + HCO3- [cytosol] + thromboxane B2 [extracellular] → glutathionyl-leukotriene C4 [extracellular] + HCO3- [extracellular] + thromboxane B2 [cytosol]
   Genes: SLCO1B1
   Evidence: PMID 14579113, 11076396 Closed in the default model.

1331. MAR06253
   thromboxane B2 [cytosol] ⇌ thromboxane B2 [extracellular]
   Genes: SLC22A10
   Evidence: PMID 12883891, 12856180, 11023036, 1554704, 18021224, 4553030, 793184, 8725559, 8781017, 12739169

1332. MAR06105
   GSH [cytosol] + HCO3- [cytosol] + thromboxane B2 [extracellular] → GSH [extracellular] + HCO3- [extracellular] + thromboxane B2 [cytosol]
   Genes: SLCO1B1
   Evidence: PMID 11076394, 11076396, 14579113 Closed in the default model.

1333. Transport of Thromboxane B2
   thromboxane B2 [cytosol] ⇌ thromboxane B2 [endoplasmic reticulum]

1334. Transport of Thromboxane B2
   ATP [cytosol] + H2O [cytosol] + thromboxane B2 [cytosol] → ADP [cytosol] + H+ [cytosol] + Pi [cytosol] + thromboxane B2 [extracellular]
   Evidence: PMID 15070098 Closed in the default model.

1335. MAR06146
   HCO3- [cytosol] + S-glutathionyl-2-4-dinitrobenzene [cytosol] + thromboxane B2 [extracellular] → HCO3- [extracellular] + S-glutathionyl-2-4-dinitrobenzene [extracellular] + thromboxane B2 [cytosol]
   Genes: SLCO1B1
   Evidence: PMID 14579113, 11076396 Closed in the default model.

1336. MAR06147
   HCO3- [cytosol] + S-glutathionyl-ethacrynic acid [cytosol] + thromboxane B2 [extracellular] → HCO3- [extracellular] + S-glutathionyl-ethacrynic acid [extracellular] + thromboxane B2 [cytosol]
   Genes: SLCO1B1
   Evidence: PMID 14579113, 11076396 Closed in the default model.

1337. MAR06148
   glutathionyl-leukotriene C4 [cytosol] + HCO3- [cytosol] + leukotriene A4 [extracellular] → glutathionyl-leukotriene C4 [extracellular] + HCO3- [extracellular] + leukotriene A4 [cytosol]
   Genes: SLCO1B1
   Evidence: PMID 14579113, 11076396 Closed in the default model.

1338. MAR06254
   leukotriene A4 [cytosol] → leukotriene A4 [extracellular]
   Genes: SLC22A10
   Evidence: PMID 12883891, 12856180, 11023036, 1554704, 18021224, 4553030, 793184, 8725559, 8781017, 12739169 Closed in the default model.

1339. MAR06149
   HCO3- [cytosol] + leukotriene A4 [extracellular] + S-glutathionyl-2-4-dinitrobenzene [cytosol] → HCO3- [extracellular] + leukotriene A4 [cytosol] + S-glutathionyl-2-4-dinitrobenzene [extracellular]
   Genes: SLCO1B1
   Evidence: PMID 14579113, 11076396 Closed in the default model.

1340. MAR01094
   leukotriene A4 [cytosol] ⇌ leukotriene A4 [nucleus]

1341. MAR08914
   leukotriene A4 [cytosol] ⇌ leukotriene A4 [endoplasmic reticulum]

1342. MAR06150
   HCO3- [cytosol] + leukotriene A4 [extracellular] + S-glutathionyl-ethacrynic acid [cytosol] → HCO3- [extracellular] + leukotriene A4 [cytosol] + S-glutathionyl-ethacrynic acid [extracellular]
   Genes: SLCO1B1
   Evidence: PMID 14579113, 11076396 Closed in the default model.

1343. MAR06221
   GSH [cytosol] + HCO3- [cytosol] + leukotriene A4 [extracellular] → GSH [extracellular] + HCO3- [extracellular] + leukotriene A4 [cytosol]
   Genes: SLCO2A1
   Evidence: PMID 11076394, 11076396, 14579113 Closed in the default model.

1344. MAR06151
   glutathionyl-leukotriene C4 [cytosol] + HCO3- [cytosol] + leukotriene B4 [extracellular] → glutathionyl-leukotriene C4 [extracellular] + HCO3- [extracellular] + leukotriene B4 [cytosol]
   Genes: SLCO1B1
   Evidence: PMID 14579113, 11076396 Closed in the default model.

1345. MAR06255
   leukotriene B4 [cytosol] ⇌ leukotriene B4 [extracellular]
   Genes: SLC22A10
   Evidence: PMID 12883891, 12856180, 11023036, 1554704, 18021224, 4553030, 793184, 8725559, 8781017, 12739169

1346. MAR06152
   HCO3- [cytosol] + leukotriene B4 [extracellular] + S-glutathionyl-2-4-dinitrobenzene [cytosol] → HCO3- [extracellular] + leukotriene B4 [cytosol] + S-glutathionyl-2-4-dinitrobenzene [extracellular]
   Genes: SLCO1B1
   Evidence: PMID 14579113, 11076396 Closed in the default model.

1347. MAR01104
   leukotriene B4 [cytosol] ⇌ leukotriene B4 [peroxisome]

1348. MAR08915
   leukotriene B4 [cytosol] ⇌ leukotriene B4 [endoplasmic reticulum]

1349. MAR06153
   HCO3- [cytosol] + leukotriene B4 [extracellular] + S-glutathionyl-ethacrynic acid [cytosol] → HCO3- [extracellular] + leukotriene B4 [cytosol] + S-glutathionyl-ethacrynic acid [extracellular]
   Genes: SLCO1B1
   Evidence: PMID 14579113, 11076396 Closed in the default model.

1350. MAR06222
   GSH [cytosol] + HCO3- [cytosol] + leukotriene B4 [extracellular] → GSH [extracellular] + HCO3- [extracellular] + leukotriene B4 [cytosol]
   Genes: SLCO2A1
   Evidence: PMID 11076394, 11076396, 14579113 Closed in the default model.

1351. MAR06154
   glutathionyl-leukotriene C4 [cytosol] + HCO3- [cytosol] + leukotriene E4 [extracellular] → glutathionyl-leukotriene C4 [extracellular] + HCO3- [extracellular] + leukotriene E4 [cytosol]
   Genes: SLCO1B1
   Evidence: PMID 14579113, 11076396 Closed in the default model.

1352. MAR01086
   leukotriene E4 [cytosol] ⇌ leukotriene E4 [extracellular]
   Genes: SLC22A10
   Evidence: PMID 12883891, 12856180, 11023036, 1554704, 18021224, 4553030, 793184, 8725559, 8781017, 12739169

1353. MAR06106
   GSH [cytosol] + HCO3- [cytosol] + leukotriene E4 [extracellular] → GSH [extracellular] + HCO3- [extracellular] + leukotriene E4 [cytosol]
   Genes: SLCO1B1
   Evidence: PMID 11076394, 11076396, 14579113 Closed in the default model.

1354. MAR01286
   leukotriene E4 [cytosol] → leukotriene E4 [peroxisome]

1355. MAR01089
   leukotriene E4 [cytosol] ⇌ leukotriene E4 [nucleus]

1356. MAR06155
   HCO3- [cytosol] + leukotriene E4 [extracellular] + S-glutathionyl-2-4-dinitrobenzene [cytosol] → HCO3- [extracellular] + leukotriene E4 [cytosol] + S-glutathionyl-2-4-dinitrobenzene [extracellular]
   Genes: SLCO1B1
   Evidence: PMID 14579113, 11076396 Closed in the default model.

1357. MAR06156
   HCO3- [cytosol] + leukotriene E4 [extracellular] + S-glutathionyl-ethacrynic acid [cytosol] → HCO3- [extracellular] + leukotriene E4 [cytosol] + S-glutathionyl-ethacrynic acid [extracellular]
   Genes: SLCO1B1
   Evidence: PMID 14579113, 11076396 Closed in the default model.

1358. MAR06157
   glutathionyl-leukotriene C4 [cytosol] + HCO3- [cytosol] + leukotriene F4 [extracellular] → glutathionyl-leukotriene C4 [extracellular] + HCO3- [extracellular] + leukotriene F4 [cytosol]
   Genes: SLCO1B1
   Evidence: PMID 14579113, 11076396 Closed in the default model.

1359. MAR06256
   leukotriene F4 [cytosol] ⇌ leukotriene F4 [extracellular]
   Genes: SLC22A10
   Evidence: PMID 12883891, 12856180, 11023036, 1554704, 18021224, 4553030, 793184, 8725559, 8781017, 12739169

1360. MAR06158
   HCO3- [cytosol] + leukotriene F4 [extracellular] + S-glutathionyl-2-4-dinitrobenzene [cytosol] → HCO3- [extracellular] + leukotriene F4 [cytosol] + S-glutathionyl-2-4-dinitrobenzene [extracellular]
   Genes: SLCO1B1
   Evidence: PMID 14579113, 11076396 Closed in the default model.

1361. MAR06159
   HCO3- [cytosol] + leukotriene F4 [extracellular] + S-glutathionyl-ethacrynic acid [cytosol] → HCO3- [extracellular] + leukotriene F4 [cytosol] + S-glutathionyl-ethacrynic acid [extracellular]
   Genes: SLCO1B1
   Evidence: PMID 14579113, 11076396 Closed in the default model.

1362. MAR06223
   GSH [cytosol] + HCO3- [cytosol] + leukotriene F4 [extracellular] → GSH [extracellular] + HCO3- [extracellular] + leukotriene F4 [cytosol]
   Genes: SLCO2A1
   Evidence: PMID 11076394, 11076396, 14579113 Closed in the default model.

1363. MAR06160
   bilirubin-monoglucuronoside [extracellular] + glutathionyl-leukotriene C4 [cytosol] + HCO3- [cytosol] → bilirubin-monoglucuronoside [cytosol] + glutathionyl-leukotriene C4 [extracellular] + HCO3- [extracellular]
   Genes: SLCO1B1
   Evidence: PMID 14579113, 11076396 Closed in the default model.

1364. MAR06258
   bilirubin-monoglucuronoside [cytosol] ⇌ bilirubin-monoglucuronoside [extracellular]
   Genes: SLC22A10
   Evidence: PMID 12883891, 12856180, 11023036, 1554704, 18021224, 4553030, 793184, 8725559, 8781017, 12739169

1365. MAR06107
   bilirubin-monoglucuronoside [extracellular] + GSH [cytosol] + HCO3- [cytosol] → bilirubin-monoglucuronoside [cytosol] + GSH [extracellular] + HCO3- [extracellular]
   Genes: SLCO1B1
   Evidence: PMID 11076394, 11076396, 14579113 Closed in the default model.

1366. MAR08633
   ATP [cytosol] + bilirubin-monoglucuronoside [cytosol] + H2O [cytosol] → ADP [cytosol] + bilirubin-monoglucuronoside [extracellular] + H+ [cytosol] + Pi [cytosol]
   Genes: ABCC1

1367. MAR06161
   bilirubin-monoglucuronoside [extracellular] + HCO3- [cytosol] + S-glutathionyl-2-4-dinitrobenzene [cytosol] → bilirubin-monoglucuronoside [cytosol] + HCO3- [extracellular] + S-glutathionyl-2-4-dinitrobenzene [extracellular]
   Genes: SLCO1B1
   Evidence: PMID 14579113, 11076396 Closed in the default model.

1368. Glucuronidated Compound Transport
   bilirubin-monoglucuronoside [cytosol] ⇌ bilirubin-monoglucuronoside [endoplasmic reticulum]

1369. MAR01897
   ATP [endoplasmic reticulum] + bilirubin-monoglucuronoside [endoplasmic reticulum] + H2O [endoplasmic reticulum] → ADP [endoplasmic reticulum] + bilirubin-monoglucuronoside [extracellular] + H+ [endoplasmic reticulum] + Pi [endoplasmic reticulum]
   Genes: ABCC2 or ABCC1
   Evidence: PMID 16983557, 16847695

1370. MAR06162
   bilirubin-monoglucuronoside [extracellular] + HCO3- [cytosol] + S-glutathionyl-ethacrynic acid [cytosol] → bilirubin-monoglucuronoside [cytosol] + HCO3- [extracellular] + S-glutathionyl-ethacrynic acid [extracellular]
   Genes: SLCO1B1
   Evidence: PMID 14579113, 11076396 Closed in the default model.

1371. MAR08632
   bilirubin-monoglucuronoside [extracellular] + HCO3- [cytosol] → bilirubin-monoglucuronoside [cytosol] + HCO3- [extracellular]
   Genes: SLCO1B3 or SLCO1B1 Closed in the default model.

1372. MAR06163
   glutathionyl-leukotriene C4 [cytosol] + HCO3- [cytosol] + prostaglandin A1 [extracellular] → glutathionyl-leukotriene C4 [extracellular] + HCO3- [extracellular] + prostaglandin A1 [cytosol]
   Genes: SLCO1B1
   Evidence: PMID 14579113, 11076396 Closed in the default model.

1373. MAR06259
   prostaglandin A1 [cytosol] ⇌ prostaglandin A1 [extracellular]
   Genes: SLC22A10
   Evidence: PMID 12883891, 12856180, 11023036, 1554704, 18021224, 4553030, 793184, 8725559, 8781017, 12739169

1374. MAR06164
   HCO3- [cytosol] + prostaglandin A1 [extracellular] + S-glutathionyl-2-4-dinitrobenzene [cytosol] → HCO3- [extracellular] + prostaglandin A1 [cytosol] + S-glutathionyl-2-4-dinitrobenzene [extracellular]
   Genes: SLCO1B1
   Evidence: PMID 14579113, 11076396 Closed in the default model.

1375. MAR06165
   HCO3- [cytosol] + prostaglandin A1 [extracellular] + S-glutathionyl-ethacrynic acid [cytosol] → HCO3- [extracellular] + prostaglandin A1 [cytosol] + S-glutathionyl-ethacrynic acid [extracellular]
   Genes: SLCO1B1
   Evidence: PMID 14579113, 11076396 Closed in the default model.

1376. MAR06224
   GSH [cytosol] + HCO3- [cytosol] + prostaglandin A1 [extracellular] → GSH [extracellular] + HCO3- [extracellular] + prostaglandin A1 [cytosol]
   Genes: SLCO2A1
   Evidence: PMID 11076394, 11076396, 14579113 Closed in the default model.

1377. MAR06169
   glutathionyl-leukotriene C4 [cytosol] + HCO3- [cytosol] + prostaglandin B1 [extracellular] → glutathionyl-leukotriene C4 [extracellular] + HCO3- [extracellular] + prostaglandin B1 [cytosol]
   Genes: SLCO1B1
   Evidence: PMID 14579113, 11076396 Closed in the default model.

1378. MAR06261
   prostaglandin B1 [cytosol] → prostaglandin B1 [extracellular]
   Genes: SLC22A10
   Evidence: PMID 12883891, 12856180, 11023036, 1554704, 18021224, 4553030, 793184, 8725559, 8781017, 12739169 Closed in the default model.

1379. MAR06170
   HCO3- [cytosol] + prostaglandin B1 [extracellular] + S-glutathionyl-2-4-dinitrobenzene [cytosol] → HCO3- [extracellular] + prostaglandin B1 [cytosol] + S-glutathionyl-2-4-dinitrobenzene [extracellular]
   Genes: SLCO1B1
   Evidence: PMID 14579113, 11076396 Closed in the default model.

1380. MAR06171
   HCO3- [cytosol] + prostaglandin B1 [extracellular] + S-glutathionyl-ethacrynic acid [cytosol] → HCO3- [extracellular] + prostaglandin B1 [cytosol] + S-glutathionyl-ethacrynic acid [extracellular]
   Genes: SLCO1B1
   Evidence: PMID 14579113, 11076396 Closed in the default model.

1381. MAR06226
   GSH [cytosol] + HCO3- [cytosol] + prostaglandin B1 [extracellular] → GSH [extracellular] + HCO3- [extracellular] + prostaglandin B1 [cytosol]
   Genes: SLCO2A1
   Evidence: PMID 11076394, 11076396, 14579113 Closed in the default model.

1382. MAR06172
   glutathionyl-leukotriene C4 [cytosol] + HCO3- [cytosol] + prostaglandin B2 [extracellular] → glutathionyl-leukotriene C4 [extracellular] + HCO3- [extracellular] + prostaglandin B2 [cytosol]
   Genes: SLCO1B1
   Evidence: PMID 14579113, 11076396 Closed in the default model.

1383. MAR06262
   prostaglandin B2 [cytosol] ⇌ prostaglandin B2 [extracellular]
   Genes: SLC22A10
   Evidence: PMID 12883891, 12856180, 11023036, 1554704, 18021224, 4553030, 793184, 8725559, 8781017, 12739169

1384. MAR06173
   HCO3- [cytosol] + prostaglandin B2 [extracellular] + S-glutathionyl-2-4-dinitrobenzene [cytosol] → HCO3- [extracellular] + prostaglandin B2 [cytosol] + S-glutathionyl-2-4-dinitrobenzene [extracellular]
   Genes: SLCO1B1
   Evidence: PMID 14579113, 11076396 Closed in the default model.

1385. MAR06174
   HCO3- [cytosol] + prostaglandin B2 [extracellular] + S-glutathionyl-ethacrynic acid [cytosol] → HCO3- [extracellular] + prostaglandin B2 [cytosol] + S-glutathionyl-ethacrynic acid [extracellular]
   Genes: SLCO1B1
   Evidence: PMID 14579113, 11076396 Closed in the default model.

1386. MAR06227
   GSH [cytosol] + HCO3- [cytosol] + prostaglandin B2 [extracellular] → GSH [extracellular] + HCO3- [extracellular] + prostaglandin B2 [cytosol]
   Genes: SLCO2A1
   Evidence: PMID 11076394, 11076396, 14579113 Closed in the default model.

1387. MAR06175
   glutathionyl-leukotriene C4 [cytosol] + HCO3- [cytosol] + prostaglandin C1 [extracellular] → glutathionyl-leukotriene C4 [extracellular] + HCO3- [extracellular] + prostaglandin C1 [cytosol]
   Genes: SLCO1B1
   Evidence: PMID 14579113, 11076396 Closed in the default model.

1388. MAR06263
   prostaglandin C1 [cytosol] → prostaglandin C1 [extracellular]
   Genes: SLC22A10
   Evidence: PMID 12883891, 12856180, 11023036, 1554704, 18021224, 4553030, 793184, 8725559, 8781017, 12739169 Closed in the default model.

1389. MAR06176
   HCO3- [cytosol] + prostaglandin C1 [extracellular] + S-glutathionyl-2-4-dinitrobenzene [cytosol] → HCO3- [extracellular] + prostaglandin C1 [cytosol] + S-glutathionyl-2-4-dinitrobenzene [extracellular]
   Genes: SLCO1B1
   Evidence: PMID 14579113, 11076396 Closed in the default model.

1390. MAR06177
   HCO3- [cytosol] + prostaglandin C1 [extracellular] + S-glutathionyl-ethacrynic acid [cytosol] → HCO3- [extracellular] + prostaglandin C1 [cytosol] + S-glutathionyl-ethacrynic acid [extracellular]
   Genes: SLCO1B1
   Evidence: PMID 14579113, 11076396 Closed in the default model.

1391. MAR06228
   GSH [cytosol] + HCO3- [cytosol] + prostaglandin C1 [extracellular] → GSH [extracellular] + HCO3- [extracellular] + prostaglandin C1 [cytosol]
   Genes: SLCO2A1
   Evidence: PMID 11076394, 11076396, 14579113 Closed in the default model.

1392. MAR06178
   glutathionyl-leukotriene C4 [cytosol] + HCO3- [cytosol] + prostaglandin C2 [extracellular] → glutathionyl-leukotriene C4 [extracellular] + HCO3- [extracellular] + prostaglandin C2 [cytosol]
   Genes: SLCO1B1
   Evidence: PMID 14579113, 11076396 Closed in the default model.

1393. MAR06264
   prostaglandin C2 [cytosol] → prostaglandin C2 [extracellular]
   Genes: SLC22A10
   Evidence: PMID 12883891, 12856180, 11023036, 1554704, 18021224, 4553030, 793184, 8725559, 8781017, 12739169 Closed in the default model.

1394. MAR06179
   HCO3- [cytosol] + prostaglandin C2 [extracellular] + S-glutathionyl-2-4-dinitrobenzene [cytosol] → HCO3- [extracellular] + prostaglandin C2 [cytosol] + S-glutathionyl-2-4-dinitrobenzene [extracellular]
   Genes: SLCO1B1
   Evidence: PMID 14579113, 11076396 Closed in the default model.

1395. MAR06180
   HCO3- [cytosol] + prostaglandin C2 [extracellular] + S-glutathionyl-ethacrynic acid [cytosol] → HCO3- [extracellular] + prostaglandin C2 [cytosol] + S-glutathionyl-ethacrynic acid [extracellular]
   Genes: SLCO1B1
   Evidence: PMID 14579113, 11076396 Closed in the default model.